KBase model GCF_000023105.1, a genome-scale metabolic model of Beutenbergia cavernae DSM 12333: subsystems with one or two reactions
The model file names no subsystems; reactions are grouped by the subsystem or pathway that their identifiers have in BiGG, VMH, KEGG or MetaCyc, so a group may be only a fragment of its pathway.

superpathway of (Kdo)2-lipid A biosynthesis
1. D-arabinose-5-phosphate aldose-ketose-isomerase (rxn01117_c0), EC 5.3.1.13
   D-Arabinose5-phosphate ⇌ D-Ribulose5-phosphate  (cytosol)
   Genes: BCAV_RS08580

(aminomethyl)phosphonate degradation
1. diphosphate phosphohydrolase (rxn00001_c0), EC 3.6.1.1
   H2O + PPi → 2 Phosphate + H+  (cytosol)
   Genes: BCAV_RS03500

Methionine Metabolism
1. L-Serine hydro-lyase (adding homocysteine) (rxn00953_c0), EC 4.2.1.22
   L-Serine + Homocysteine ⇌ H2O + Cystathionine  (cytosol)
   Genes: BCAV_RS05310

Cysteine Metabolism
1. O3-acetyl-L-serine:thiosulfate 2-amino-2-carboxyethyltransferase (reducing, L-cysteine-forming) (rxn05733_c0), EC 2.5.1.47, 2.5.1.49
   H2S2O3 + O-Acetyl-L-serine + trdrd → Acetate + H+ + Sulfite + L-Cysteine + trdox  (cytosol)
   Genes: BCAV_RS13140

Taurine and hypotaurine metabolism
1. ATP:acetate phosphotransferase (rxn00225_c0), EC 2.7.2.1, 2.7.2.15
   ATP + Acetate ⇌ ADP + Acetylphosphate  (cytosol)
   Genes: BCAV_RS15360
2. acetyl-CoA:phosphate acetyltransferase (rxn00173_c0), EC 2.3.1.8
   Phosphate + Acetyl-CoA ⇌ CoA + Acetylphosphate  (cytosol)
   Genes: BCAV_RS15355

Transport, Vacuolar
1. H2Ot5 (rxn05319_c0)
   H2O [cytosol] → H2O [extracellular space]
2. GLUt2 (rxn05297_c0)
   L-Glutamate [extracellular space] + H+ [extracellular space] ⇌ L-Glutamate [cytosol] + H+ [cytosol]
   Genes: BCAV_RS14270

Purine and Pyrimidine Biosynthesis
1. dihydroorotic acid (menaquinone-8) (rxn08336_c0), EC 1.3.3.1
   S-Dihydroorotate + Menaquinone 8 → Orotate + Menaquinol 8  (cytosol)
   Genes: BCAV_RS09460

Cyanoamino acid metabolism
1. (5-Glutamyl)-peptide:amino-acid 5-glutamyltransferase (rxn02791_c0), EC 2.3.2.2
   L-Glutamate + L-3-Cyanoalanine ⇌ H2O + gamma-Glutamyl-beta-cyanoalanine  (cytosol)
   Genes: BCAV_RS02340

glycerol degradation I
1. glycerol transport in/out via diffusion reversible (rxn05581_c0)
   Glycerol [cytosol] ⇌ Glycerol [extracellular space]
   Genes: BCAV_RS16570

Butirosin and neomycin biosynthesis
1. FMNH2:NAD+ oxidoreductase (rxn03974_c0), EC 1.5.1.-, 1.5.1.29, 1.5.1.39
   NADH + FMN + 2 H+ → NAD + FMNH2  (cytosol)
   Genes: BCAV_RS02140

Teichoic acid biosynthesis
1. trans-hexaprenyltranstransferase (rxn03891_c0), EC 2.5.1.-, 2.5.1.30
   Isopentenyldiphosphate + all-trans-Hexaprenyl diphosphate → PPi + H+ + all-trans-Heptaprenyl diphosphate  (cytosol)
   Genes: BCAV_RS16205

Peptidoglycan Metabolism
1. Undecaprenyl-diphospho-N-acetylmuramoyl-(N-acetylglucosamine)- (rxn03406_c0), EC 6.3.1.2
   ATP + NH3 + Undecaprenyl-diphospho-N-acetylmuramoyl-(N-acetylglucosamine)-L-alanyl-D-glutamyl-L-lysyl-D-alanyl-D-alanine → ADP + Phosphate + H+ + Undecaprenyl-diphospho-N-acetylmuramoyl-(N-acetylglucosamine)-L-alanyl-D-glutaminyl-L-lysyl-D-alanyl-D-alanine  (cytosol)
   Genes: BCAV_RS09350 and BCAV_RS09325

Aminobenzoate degradation
1. Acylamide aminohydrolase (rxn03869_c0), EC 3.5.1.4
   H2O + Benzamide → NH3 + Benzoate  (cytosol)
   Genes: BCAV_RS12980 and BCAV_RS05445
2. 4-Nitrophenyl phosphate phosphohydrolase (rxn02166_c0), EC 3.1.3.1, 3.1.3.2, 3.1.3.41
   H2O + 4-Nitrophenyl phosphate → Phosphate + PNP  (cytosol)
   Genes: BCAV_RS20025 and BCAV_RS18565

1,3-propanediol biosynthesis (engineered)
1. D-glucose transport in via proton symport (rxn05573_c0)
   D-Glucose [extracellular space] + H+ [extracellular space] ⇌ D-Glucose [cytosol] + H+ [cytosol]
   Genes: BCAV_RS19485

Butanoate metabolism
1. (R,R)-Butane-2,3-diol:NAD+ oxidoreductase (rxn02112_c0), EC 1.1.1.4
   NAD + BDOH ⇌ NADH + H+ + ACTN  (cytosol)
   Genes: BCAV_RS07495
2. Acetoacetate:CoA ligase (AMP-forming) (rxn00988_c0), EC 6.2.1.16
   ATP + CoA + Acetoacetate → PPi + AMP + H+ + Acetoacetyl-CoA  (cytosol)
   Genes: BCAV_RS01750 or (BCAV_RS09580 and BCAV_RS13055)

Lipoic acid metabolism
1. ATP:lipoate adenylyltransferase (rxn07584_c0), EC 2.7.7.63
   ATP + Lipoate ⇌ PPi + Lipoyl-AMP  (cytosol)
   Genes: BCAV_RS07190

superoxide radicals degradation
1. Superoxide:superoxide oxidoreductase (rxn00206_c0), EC 1.15.1.1
   2 H+ + 2 O2- → O2 + H2O2  (cytosol)
   Genes: BCAV_RS09515

superpathway of chorismate metabolism
1. GTP 7,8-8,9-dihydrolase (rxn00299_c0), EC 3.5.4.16
   H2O + GTP → Formate + H+ + 7,8-Dihydroneopterin 3'-triphosphate  (cytosol)
   Genes: BCAV_RS03535
2. 1,4-dihydroxy-2-naphthoate octaprenyltransferase (rxn08333_c0), EC 2.5.1.74
   1-4-Dihydroxy-2-naphthoate + Farnesylfarnesylgeraniol → CO2 + PPi + 2-Demethylmenaquinol 8  (cytosol)

choline-O-sulfate degradation
1. Choline sulfate sulfohydrolase (rxn00756_c0), EC 3.1.6.6
   H2O + Choline sulfate → Sulfate + H+ + Choline  (cytosol)
   Genes: BCAV_RS02875 and BCAV_RS06535 and BCAV_RS01525 and BCAV_RS19645 and BCAV_RS01530

TCA cycle VII (acetate-producers)
1. FAD-dependent malate dehydrogenase (rxn08900_c0), EC 1.1.5.4, 1.1.99.16
   L-Malate + Ubiquinone-8 → Oxaloacetate + Ubiquinol-8  (cytosol)
   Genes: BCAV_RS04095

Lysine degradation
1. 6-Amino-2-oxohexanoate cyclation (rxn02916_c0)
   2-Oxo-6-aminocaproate → H2O + H+ + delta1-Piperideine-2-carboxylate  (cytosol)
2. Butanoyl-CoA:(acceptor) 2,3-oxidoreductase (rxn00868_c0), EC 1.3.1.44, 1.3.8.1
   NADH + H+ + Crotonyl-CoA → NAD + Butyryl-CoA  (cytosol)
   Genes: BCAV_RS13880

Methane metabolism
1. D-fructose-1,6-bisphosphate D-glyceraldehyde-3-phosphate-lyase (glycerone-phosphate-forming) (rxn00786_c0), EC 4.1.2.13
   D-fructose-1,6-bisphosphate ⇌ Glycerone-phosphate + Glyceraldehyde3-phosphate  (cytosol)
   Genes: BCAV_RS18350

Oxidoreduction of electron transfer metabolites
1. NADH dehydrogenase (ubiquinone-8 & 3.5 protons) (rxn10122_c0), EC 1.6.5.3
   NADH [cytosol] + 4.5 H+ [cytosol] + Ubiquinone-8 [cytosol] ⇌ NAD [cytosol] + 3.5 H+ [extracellular space] + Ubiquinol-8 [cytosol]
   Genes: BCAV_RS16230 and BCAV_RS16255 and BCAV_RS16270 and BCAV_RS16265 and BCAV_RS16215 and BCAV_RS16260 and BCAV_RS16275 and BCAV_RS16245 and BCAV_RS16225 and BCAV_RS16250 and BCAV_RS16235 and BCAV_RS16220 and BCAV_RS16240 and BCAV_RS16210

Alanine and Aspartate Metabolism
1. D-Amino acid dehydrogenase (rxn08291_c0), EC 1.4.99.1
   H2O + FAD + H+ + D-Alanine ⇌ NH3 + Pyruvate + FADH2  (cytosol)
   Genes: BCAV_RS05475

Lipids
1. acyl-CoA dehydrogenase (hexadecanoyl-CoA) (rxn05732_c0)
   NADH + H+ + (2E)-Hexadecenoyl-CoA → NAD + Palmitoyl-CoA  (cytosol)
   Genes: BCAV_RS13880

glycerol degradation V
1. Phosphoenolpyruvate:glycerone phosphotransferase (rxn00745_c0), EC 2.7.1.121
   Phosphoenolpyruvate + Glycerone ⇌ Pyruvate + Glycerone-phosphate  (cytosol)
   Genes: BCAV_RS12895 or BCAV_RS12895 or BCAV_RS12900 or BCAV_RS12895

Glutathione metabolism
1. glutathione gamma-glutamylaminopeptidase (rxn00350_c0), EC 2.3.2.2, 3.4.19.13
   H2O + GSH ⇌ L-Glutamate + Cys-Gly  (cytosol)
   Genes: BCAV_RS02340
2. L-cysteinylglycine dipeptidase (rxn00650_c0), EC 3.4.11.1, 3.4.11.2, 3.4.11.23
   H2O + Cys-Gly ⇌ Glycine + L-Cysteine  (cytosol)
   Genes: (BCAV_RS19460 and BCAV_RS15715) or (BCAV_RS09445 and BCAV_RS14740 and BCAV_RS13155) or BCAV_RS13245

heterolactic fermentation
1. rxn11040 (rxn11040_c0), EC 1.1.1.343, 1.1.1.44
   NAD + 6-Phospho-D-gluconate ⇌ NADH + CO2 + D-Ribulose5-phosphate  (cytosol)
   Genes: BCAV_RS00015 and BCAV_RS18130

ATP biosynthesis
1. F(1)-ATPase (rxn10042_c0), EC 3.6.3.14, 7.1.2.2
   ADP [cytosol] + Phosphate [cytosol] + 4 H+ [extracellular space] ⇌ H2O [cytosol] + ATP [cytosol] + 3 H+ [cytosol]
   Genes: BCAV_RS06575 and BCAV_RS06565 and BCAV_RS06555 and BCAV_RS06570 and BCAV_RS06560

Carbohydrates and related molecules
1. 6-phospho-beta-glucosidase (rxn09992_c0)
   H2O + Salicin-6P → D-glucose-6-phosphate + Saligenin  (cytosol)
   Genes: BCAV_RS13025

adenosylcobalamin biosynthesis II (aerobic)
1. S-adenosyl-L-methionine:uroporphyrinogen-III C-methyltransferase (rxn05005_c0), EC 2.1.1.107
   S-Adenosyl-L-methionine + UroporphyrinogenIII ⇌ S-Adenosyl-homocysteine + H+ + Precorrin 1  (cytosol)
   Genes: BCAV_RS14100
2. S-adenosyl-L-methionine:precorrin-1 C-methyltransferase (rxn05006_c0), EC 2.1.1.107
   S-Adenosyl-L-methionine + Precorrin 1 ⇌ S-Adenosyl-homocysteine + Precorrin 2  (cytosol)
   Genes: BCAV_RS14100

D-Alanine metabolism
1. alanine racemase (rxn00283_c0), EC 5.1.1.1
   L-Alanine ⇌ D-Alanine  (cytosol)
   Genes: BCAV_RS15480
2. D-AlanineD-Alanine ligase (ADP-forming) (rxn00851_c0), EC 6.3.2.4
   ATP + 2 D-Alanine → ADP + Phosphate + H+ + Ala-Ala  (cytosol)

aerobic respiration I (cytochrome c)
1. dihydronicotinamide adenine dinucleotide-coenzyme Q reductase (rxn08975_c0), EC 1.6.5.2, 1.6.5.3, 1.6.5.9
   NADH + H+ + Ubiquinone-8 → NAD + Ubiquinol-8  (cytosol)
   Genes: BCAV_RS17765 and BCAV_RS10770 and BCAV_RS05180
2. fumarate reductase complex (i.e. FRD, involved in anaerobic respiration, repressed in aerobic respiration) (rxn09272_c0), EC 1.3.5.1, 1.3.99.1
   Succinate + Ubiquinone-8 ⇌ Fumarate + Ubiquinol-8  (cytosol)
   Genes: (BCAV_RS14875 and BCAV_RS17960) or (BCAV_RS14865 and BCAV_RS14870) or (BCAV_RS14880 and BCAV_RS14875 and BCAV_RS17960 and BCAV_RS17955)

Synthesis and degradation of ketone bodies
1. (S)-3-hydroxy-3-methylglutaryl-CoA acetoacetate-lyase (acetyl-CoA-forming) (rxn00991_c0), EC 4.1.3.4
   HMG-CoA ⇌ Acetyl-CoA + Acetoacetate  (cytosol)
   Genes: BCAV_RS19380
2. succinyl-CoA:acetoacetate CoA-transferase (rxn00290_c0), EC 2.8.3.5
   Succinyl-CoA + Acetoacetate ⇌ Succinate + Acetoacetyl-CoA  (cytosol)
   Genes: BCAV_RS19370 or BCAV_RS19375

ophiobolin F biosynthesis
1. geranylgeranyl-diphosphate:isopentenyl-diphosphate transtransferase (rxn05287_c0), EC 2.5.1.81
   Isopentenyldiphosphate + Geranylgeranyl diphosphate → PPi + H+ + pendp  (cytosol)
   Genes: BCAV_RS16205

enterobacterial common antigen biosynthesis
1. UDP-N-acetyl-D-glucosamine:undecaprenyl-phosphate N-acetyl-D-glucosamine phosphotransferase (rxn08040_c0), EC 2.7.8.33
   UDP-N-acetylglucosamine + Undecaprenylphosphate ⇌ UMP + Undecaprenyl diphospho N-acetyl-glucosamine  (cytosol)
   Genes: BCAV_RS06490

Quinone Biosynthesis
1. PPTT (rxn03892_c0), EC 2.5.1.-, 2.5.1.33
   Isopentenyldiphosphate + pendp → PPi + H+ + all-trans-Hexaprenyl diphosphate  (cytosol)
   Genes: BCAV_RS16205

pyruvate fermentation to hexanol (engineered)
1. trans-2-hexenoyl-CoA  reductase (NAD+) (rxn10010_c0), EC 1.3.1.44
   NADH + H+ + (2E)-Hexenoyl-CoA → NAD + Hexanoyl-CoA  (cytosol)
   Genes: BCAV_RS13880

pyruvate to cytochrome bo oxidase electron transfer
1. pyruvic (cytochrome b1) dehydrogenase (rxn09167_c0), EC 1.2.2.2, 1.2.5.1
   H2O + Pyruvate + Ubiquinone-8 → CO2 + Acetate + Ubiquinol-8  (cytosol)
   Genes: BCAV_RS01835

long-chain fatty acid activation
1. acyl-coenzyme A ligase (rxn09449_c0), EC 6.2.1.3
   ATP + CoA + ocdca → PPi + AMP + H+ + strcoa  (cytosol)
   Genes: BCAV_RS09580 and BCAV_RS13055
2. acyl-coenzyme A ligase (rxn05736_c0), EC 6.2.1.3
   ATP + CoA + Myristic acid → PPi + AMP + H+ + Myristoyl-CoA  (cytosol)
   Genes: BCAV_RS09580 and BCAV_RS13055

Methionine and cysteine metabolism
1. O-Succinyl-L-homoserine succinate-lyase (adding cysteine) (rxn01816_c0), EC 2.5.1.48
   Succinate + H+ + Cystathionine ⇌ L-Cysteine + O-Succinyl-L-homoserine  (cytosol)
   Genes: BCAV_RS08025

Valine, leucine, and isoleucine metabolism
1. 3-Hydroxy-2-methylpropanoate:NAD+ oxidoreductase (rxn01480_c0), EC 1.1.1.31
   NAD + 3-Hydroxyisobutyrate ⇌ NADH + H+ + 3-Oxo-2-methylpropanoate  (cytosol)
   Genes: BCAV_RS09875
2. 3-isopropylmalate dehydrogenase (rxn13022_c0)
   NAD + 2-Isopropylmalate → NADH + CO2 + 4MOP  (cytosol)

Carbon fixation pathways in prokaryotes
1. Succinate:(acceptor) oxidoreductase (rxn00288_c0), EC 1.3.99.1
   Fumarate + FADH2 → FAD + Succinate + H+  (cytosol)
   Genes: BCAV_RS14865 or BCAV_RS14870 or (BCAV_RS14880 and BCAV_RS14875 and BCAV_RS17960 and BCAV_RS17955)

Channel-type facilitator
1. potassium transport out via proton antiport (rxn05596_c0), EC 2.A.37.-.-
   H+ [extracellular space] + K+ [cytosol] ⇌ H+ [cytosol] + K+ [extracellular space]
   Genes: BCAV_RS16465 or (BCAV_RS09785 and BCAV_RS16470)

Styrene degradation
1. AMID5 (rxn03839_c0), EC 3.5.1.4
   H2O + Acrylamide → NH3 + Acrylate  (cytosol)
   Genes: BCAV_RS12980 and BCAV_RS05445

trehalose biosynthesis I
1. UDPglucose:D-glucose-6-phosphate 1-alpha-D-glucosyltransferase (rxn00605_c0), EC 2.4.1.15
   UDP-glucose + D-glucose-6-phosphate ⇌ UDP + Trehalose 6-phosphate  (cytosol)
   Genes: BCAV_RS03990

Inositol Metabolism
1. rxn03931 (rxn03931_c0), EC 3.7.1.-
   H2O + DKDI → H+ + DKH  (cytosol)
   Genes: BCAV_RS03655

Nucleotide Metabolism
1. adenylate kinase (Inorganic triphosphate) (rxn10052_c0)
   AMP + Triphosphate ⇌ ADP + PPi  (cytosol)
   Genes: BCAV_RS15720

superpathway of histidine, purine, and pyrimidine biosynthesis
1. (S)-dihydroorotate:quinone oxidoreductase (rxn08335_c0), EC 1.3.3.1, 1.3.5.2
   S-Dihydroorotate + Ubiquinone-8 → Orotate + Ubiquinol-8  (cytosol)
   Genes: BCAV_RS09460

Transport, Outer Membrane Porin
1. Potassium uptake (rxn05206_c0), EC 1.A.1.-.-
   K+ [extracellular space] ⇌ K+ [cytosol]
   Genes: BCAV_RS13265

Transport, extracellular
1. D-mannose transport in via proton symport (rxn05611_c0)
   H+ [extracellular space] + D-Mannose [extracellular space] ⇌ H+ [cytosol] + D-Mannose [cytosol]
   Genes: BCAV_RS19485
2. calcium transport in/out via proton antiporter (rxn05514_c0), EC 2.A.19.-.-
   Ca2+ [extracellular space] + H+ [cytosol] → Ca2+ [cytosol] + H+ [extracellular space]

Respiration
1. Ferredoxin:NADP+ oxidoreductase (rxn05937_c0), EC 1.18.1.2
   NADP + H+ + Reducedferredoxin ⇌ NADPH + Oxidizedferredoxin  (cytosol)
   Genes: BCAV_RS16105

Alternate Carbon
1. S-adenosyl-L-methionine:(E)-prop-1-ene-1,2,3-tricarboxylate 2'-O-methyltransferase (rxn04016_c0), EC 2.1.1.144
   S-Adenosyl-L-methionine + trans-Aconitate ⇌ S-Adenosyl-homocysteine + (E)-3-(Methoxycarbonyl)pent-2-enedioate  (cytosol)
   Genes: BCAV_RS20555

pentose phosphate pathway (oxidative branch) I
1. D-glucose-6-phosphate:NADP+ 1-oxidoreductase (rxn00604_c0), EC 1.1.1.363, 1.1.1.49
   NADP + D-glucose-6-phosphate ⇌ NADPH + H+ + 6-phospho-D-glucono-1-5-lactone  (cytosol)
   Genes: BCAV_RS10895

Fatty acid activation
1. fatty-acid--CoA ligase (octadecenoate) (rxn09448_c0)
   ATP + CoA + octadecenoate → PPi + AMP + Octadecenoyl-CoA  (cytosol)
   Genes: BCAV_RS09580 and BCAV_RS13055

L-lysine biosynthesis I
1. L-Aspartate-4-semialdehyde hydro-lyase (adding pyruvate and cyclizing) (rxn01644_c0), EC 4.2.1.52
   Pyruvate + L-Aspartate4-semialdehyde → 2 H2O + H+ + Dihydrodipicolinate  (cytosol)

Lipid A-core biosynthesis (E. coli K-12)
1. heptosyltransferase I (LPS core synthesis) (rxn08710_c0), EC 2.4.-.-
   3 H+ + kdo2-lipid a + ADP-L-glycero-D-manno-heptose → ADP + heptosyl-kdo2-lipidA  (cytosol)
2. heptosyltransferase II (LPS core synthesis) (rxn08711_c0), EC 2.-.-.-
   ADP-L-glycero-D-manno-heptose + heptosyl-kdo2-lipidA → ADP + heptosyl-heptosyl-kdo2-lipidA  (cytosol)

Fatty acid synthesis
1. b-ketoacyl synthetase (n-C18:1) (rxn10030_c0)
   15 NADPH + Acetyl-CoA + 22 H+ + 8 Malonyl-CoA → 7 H2O + 15 NADP + 9 CoA + 8 CO2 + octadecenoate  (cytosol)

L-isoleucine degradation I
1. (S)-3-methyl-2-oxopentanoate:NAD+ 2-oxidoreductase (CoA-methylbutanoylating) (rxn02269_c0), EC 1.2.1.-, 1.2.1.25
   NAD + CoA + 3MOP → NADH + CO2 + 2-Methylbutyryl-CoA  (cytosol)